Path2Models BMID000000140215: Lipoic acid metabolism
Organism: Streptococcus equi subsp. equi (strain 4047)
2 reactions and 1 gene.
The model assigns no subsystems; reactions are grouped by the KEGG pathway of their KEGG reaction, so a group may be only a fragment of its pathway. Arrows are two-way because the pipeline did not curate directions.

1. R07771, EC 2.7.7.63
   AMP + a [lipoyl-carrier protein] N6-lipoyl-L-lysine ⇌ lipoyl-AMP(1-) + apoprotein  (intracellular)
   Genes: SEQ_1402
   KEGG R07771

2. ATP:lipoate adenylyltransferase, EC 2.7.7.63
   H(+) + lipoate + ATP ⇌ diphosphate(3-) + lipoyl-AMP(1-)  (intracellular)
   Genes: SEQ_1402
   KEGG R07770